Citrate cycle (TCA cycle) - Streptomyces sp. S1D4-11
KEGG pathway stsd00020
Organism: Streptomyces sp. S1D4-11 (Prokaryotes > Bacteria > Actinomycetota > Streptomyces)
Projected from a reference pathway through KEGG orthologs, so not all of it need apply to this organism.
Class: Metabolism > Carbohydrate metabolism

Citrate cycle, second carbon oxidation, 2-oxoglutarate => oxaloacetate (module M00011, complete in this genome):
1) 2-Oxoglutarate + Enzyme N6-(lipoyl)lysine => [Dihydrolipoyllysine-residue succinyltransferase] S-succinyldihydrolipoyllysine. 2-Oxoglutarate + Thiamin diphosphate <=> 3-Carboxy-1-hydroxypropyl-ThPP + CO2 (R00621, EC 1.2.4.2). Catalysed by multifunctional 2-oxoglutarate metabolism enzyme: HEP87_34955. Then: 3-Carboxy-1-hydroxypropyl-ThPP + Enzyme N6-(lipoyl)lysine <=> [Dihydrolipoyllysine-residue succinyltransferase] S-succinyldihydrolipoyllysine + Thiamin diphosphate (R03316, EC 1.2.4.2). Catalysed by multifunctional 2-oxoglutarate metabolism enzyme: HEP87_34955. Alternatively: 2-Oxoglutarate + Enzyme N6-(lipoyl)lysine <=> [Dihydrolipoyllysine-residue succinyltransferase] S-succinyldihydrolipoyllysine + CO2 (R01700, EC 1.2.4.2). Catalysed by multifunctional 2-oxoglutarate metabolism enzyme: HEP87_34955.
2) [Dihydrolipoyllysine-residue succinyltransferase] S-succinyldihydrolipoyllysine <=> Succinyl-CoA + Enzyme N6-(dihydrolipoyl)lysine. Succinyl-CoA + Enzyme N6-(dihydrolipoyl)lysine <=> CoA + [Dihydrolipoyllysine-residue succinyltransferase] S-succinyldihydrolipoyllysine (R02570, EC 2.3.1.61). Catalysed by multifunctional 2-oxoglutarate metabolism enzyme: HEP87_34955.
3) Enzyme N6-(dihydrolipoyl)lysine <=> Enzyme N6-(lipoyl)lysine. Enzyme N6-(dihydrolipoyl)lysine + NAD+ <=> Enzyme N6-(lipoyl)lysine + NADH + H+ (R07618, EC 1.8.1.4). Catalysed by dihydrolipoyl dehydrogenase: lpdA (HEP87_07215), lpdA (HEP87_16955).
- Alternative to steps 1-2: 2-Oxoglutarate <=> Succinyl-CoA. 2 Reduced ferredoxin + Succinyl-CoA + CO2 + 2 H+ <=> 2 Oxidized ferredoxin + 2-Oxoglutarate + CoA (R01197, EC 1.2.7.11, 1.2.7.3). Catalysed by 2-oxoglutarate/2-oxoacid ferredoxin oxidoreductase subunit alpha: HEP87_31205; 2-oxoglutarate/2-oxoacid ferredoxin oxidoreductase subunit beta: HEP87_31200.
4) Succinyl-CoA <=> Succinate. ATP + Succinate + CoA <=> ADP + Orthophosphate + Succinyl-CoA (R00405, EC 6.2.1.5). Catalysed by succinyl-CoA synthetase alpha subunit: sucD (HEP87_32325), sucD (HEP87_43345); succinyl-CoA synthetase beta subunit: sucC (HEP87_32320).
5) Succinate <=> Fumarate. Quinone + Succinate <=> Hydroquinone + Fumarate (R02164, EC 1.3.5.1). Catalysed by succinate dehydrogenase flavoprotein subunit: sdhA (HEP87_32670), HEP87_34045, HEP87_45980; succinate dehydrogenase iron-sulfur subunit: HEP87_32665, HEP87_34035, HEP87_45985; succinate dehydrogenase cytochrome b subunit: sdhC (HEP87_32680), HEP87_45975; succinate dehydrogenase membrane anchor subunit: HEP87_32675.
6) Fumarate <=> (S)-Malate. (S)-Malate <=> Fumarate + H2O (R01082, EC 4.2.1.2). Catalysed by fumarate hydratase, class I: HEP87_33840; fumarate hydratase, class II: HEP87_33820.
7) (S)-Malate <=> Oxaloacetate. (S)-Malate + NAD+ <=> Oxaloacetate + NADH + H+ (R00342, EC 1.1.1.37). Catalysed by malate dehydrogenase: HEP87_32390.

Citrate cycle (TCA cycle, Krebs cycle) (module M00009, partly present):
1) Acetyl-CoA + Oxaloacetate <=> Citrate. Citrate + CoA <=> Acetyl-CoA + H2O + Oxaloacetate (R00351, EC 2.3.3.1). Catalysed by citrate synthase: HEP87_20920, HEP87_24790.
2) Citrate <=> Isocitrate. Citrate <=> cis-Aconitate + H2O (R01325, EC 4.2.1.3). Catalysed by aconitate hydratase A / 2-methylisocitrate dehydratase: acnA (HEP87_38830). Then: Isocitrate <=> cis-Aconitate + H2O (R01900, EC 4.2.1.3). Catalysed by aconitate hydratase A / 2-methylisocitrate dehydratase: acnA. Alternatively: Citrate <=> Isocitrate (R01324, EC 4.2.1.3). Catalysed by aconitate hydratase A / 2-methylisocitrate dehydratase: acnA.
3) Isocitrate => 2-Oxoglutarate. Reaction R01899 then R00268 or R00267 or R00709. No gene is listed for this step.
4) 2-Oxoglutarate + Enzyme N6-(lipoyl)lysine => [Dihydrolipoyllysine-residue succinyltransferase] S-succinyldihydrolipoyllysine. Reaction R00621 (HEP87_34955), as in step 1 of module M00011. Then: Reaction R03316 (HEP87_34955), as in step 1 of module M00011. Alternatively: Reaction R01700 (HEP87_34955), as in step 1 of module M00011.
5) [Dihydrolipoyllysine-residue succinyltransferase] S-succinyldihydrolipoyllysine <=> Succinyl-CoA + Enzyme N6-(dihydrolipoyl)lysine. Reaction R02570 (HEP87_34955), as in step 2 of module M00011.
6) Enzyme N6-(dihydrolipoyl)lysine <=> Enzyme N6-(lipoyl)lysine. Reaction R07618 (lpdA), as in step 3 of module M00011.
- Alternative to steps 4-5: 2-Oxoglutarate <=> Succinyl-CoA. Reaction R01197 (HEP87_31205, HEP87_31200), as in the alternative to steps 1-2 of module M00011.
7) Succinyl-CoA <=> Succinate. Reaction R00405 (sucD, sucC), as in step 4 of module M00011.
8) Succinate <=> Fumarate. Reaction R02164 (sdhA, HEP87_34045, HEP87_45980, HEP87_32665, HEP87_34035, HEP87_45985, sdhC, HEP87_45975, HEP87_32675), as in step 5 of module M00011.
9) Fumarate <=> (S)-Malate. Reaction R01082 (HEP87_33840, HEP87_33820), as in step 6 of module M00011.
10) (S)-Malate <=> Oxaloacetate. Reaction R00342 (HEP87_32390), as in step 7 of module M00011.

Further reactions:
- Pyruvate <=> Acetyl-CoA. 2 Reduced ferredoxin + Acetyl-CoA + CO2 + 2 H+ <=> 2 Oxidized ferredoxin + Pyruvate + CoA (R01196, EC 1.2.7.11). Catalysed by 2-oxoglutarate/2-oxoacid ferredoxin oxidoreductase subunit alpha: HEP87_31205; 2-oxoglutarate/2-oxoacid ferredoxin oxidoreductase subunit beta: HEP87_31200.
- Pyruvate + Thiamin diphosphate => 2-(alpha-Hydroxyethyl)thiamine diphosphate. Pyruvate + Thiamin diphosphate <=> 2-(alpha-Hydroxyethyl)thiamine diphosphate + CO2 (R00014, EC 1.2.4.1). Catalysed by pyruvate dehydrogenase E1 component: aceE (HEP87_16975), aceE (HEP87_18560).
- 2-(alpha-Hydroxyethyl)thiamine diphosphate + Enzyme N6-(lipoyl)lysine <=> [Dihydrolipoyllysine-residue acetyltransferase] S-acetyldihydrolipoyllysine + Thiamin diphosphate (R03270, EC 1.2.4.1). Catalysed by pyruvate dehydrogenase E1 component: aceE.
- Oxaloacetate => Phosphoenolpyruvate. GTP + Oxaloacetate <=> GDP + Phosphoenolpyruvate + CO2 (R00431, EC 4.1.1.32). Catalysed by phosphoenolpyruvate carboxykinase (GTP): HEP87_33440.
- Oxaloacetate => Phosphoenolpyruvate. ITP + Oxaloacetate <=> IDP + Phosphoenolpyruvate + CO2 (R00726, EC 4.1.1.32). Catalysed by phosphoenolpyruvate carboxykinase (GTP): HEP87_33440.

Modules complete in this genome:
- Citrate cycle, second carbon oxidation, 2-oxoglutarate => oxaloacetate (M00011)
- Gluconeogenesis, oxaloacetate => fructose-6P (M00003)
